superpathway of chorismate metabolism in Alistipes indistinctus
Subsystem of 626932.0 (lanl/friendlyNets), a genome-scale metabolic model of Alistipes indistinctus. It holds 4 reactions and 3 genes.
The model file names no subsystems; reactions are grouped by the subsystem or pathway that their identifiers have in BiGG, VMH, KEGG or MetaCyc, so a group may be only a fragment of its pathway.

1. 1,4-dihydroxy-2-naphthoate octaprenyltransferase, EC 2.5.1.74
   1-4-Dihydroxy-2-naphthoate + Farnesylfarnesylgeraniol → 2-Demethylmenaquinol 8 + CO2 + PPi  (cytosol)
   Genes: BCG54519.1

2. S-adenosylmethione:2-demthylmenaquinole methyltransferase (menaquinone 8), EC 2.1.1.163
   S-Adenosyl-L-methionine + 2-Demethylmenaquinol 8 ⇌ S-Adenosyl-homocysteine + H+ + Menaquinol 8  (cytosol)
   Genes: BCG54463.1

3. GTP 7,8-8,9-dihydrolase, EC 3.5.4.16
   H2O + GTP → Formate + H+ + 7,8-Dihydroneopterin 3'-triphosphate  (cytosol)
   Genes: BCG54122.1

4. 5-demethylubiquinone-8 methyltransferase, EC 2.1.1.64
   S-Adenosyl-L-methionine + 2-Octaprenyl-3-methyl-5-hydroxy-6-methoxy-1,4-benzoquinone → S-Adenosyl-homocysteine + H+ + Ubiquinol-8  (cytosol)